EMBL GEMs Sellimonas intestinalis BR72: Reactions with no subsystem
Organism: Sellimonas intestinalis BR72
15 reactions and 14 genes.

1. Alcohol dehydrogenase (propanol), EC 1.1.1.202
   NAD+ + 1-Propanol ⇌ H+ + NADH + Propanal  (cytosol)
   Genes: ACI3DL_RS07000 [WP_053768921_1]

2. Alcohol dehydrogenase (butanol) NADP depnedent, EC 1.1.1, 1.1.1.-, 1.1.1.1
   NADP+ + Butanol → Butanal + H+ + NADPH  (cytosol)
   Genes: ACI3DL_RS05435 [WP_024732447_1]

3. Cystathionine b synthase
   L-Homocysteine + L-Serine → H2O + L Cystathionine  (cytosol)

4. Cystathionine g lyase
   H2O + L Cystathionine → 2-Oxobutanoate + L-Cysteine + Ammonium  (cytosol)
   Genes: ACI3DL_RS00740 [WP_048620591_1]

5. Cysteine lyase (nadph)
   L-Cysteine + H+ + NADPH → L-Alanine + Hydrogen sulfide + NADP+  (cytosol)
   Genes: ACI3DL_RS11205 [WP_053770008_1]

6. Biomass reaction
   0.000215957 10-Formyltetrahydrofolate + 0.497466 L-Alanine + 0.000215957 S-Adenosyl-L-methionine + 0.286451 L-Arginine + 0.233442 L-Asparagine + 0.233442 L-Aspartate + 52.4155 ATP + 0.00504062 Calcium + 0.00504062 Chloride + 0.000557809 CoA + 9.68419e-05 Co2+ + 0.129292 CTP + 0.000686609 Cu2+ + 0.0886878 L-Cysteine + 0.0253397 DATP + 0.0261638 DCTP + 0.0261638 DGTP + 0.0253397 DTTP + 0.000215957 FAD + 0.00650293 Fe2+ + 0.00756142 Fe3+ + 0.254849 L-Glutamine + 0.254849 L-Glutamate + 0.59329 Glycine + 0.208303 GTP + 47.0666 H2O + 0.0917461 L-Histidine + 0.281354 L-Isoleucine + 0.189029 Potassium + 0.436303 L-Leucine + 0.332324 L-Lysine + 0.148832 L-Methionine + 0.00840103 Magnesium + 0.000215957 5,10-Methylenetetrahydrofolate + 0.000669178 Mn2+ + 9.68419e-05 Menaquinol 8 + 0.00177318 NAD+ + 0.000432883 NADP+ + 0.179414 L-Phenylalanine + 0.214074 L-Proline + 0.000215957 Pyridoxal 5'-phosphate + 0.000215957 Riboflavin + 0.208977 L-Serine + 0.004201 Sulfate + 0.000215957 5,6,7,8-Tetrahydrofolate + 0.000215957 Thiamine diphosphate + 0.245675 L-Threonine + 0.0550478 L-Tryptophan + 0.133541 L-Tyrosine + 0.0968419 Undecaprenyl-diphospho-N-acetylmuramoyl-(N-acetylglucosamine)-L-ala-D-glu-meso-2,6-diaminopimeloyl-D-ala-D-ala + 0.139553 UTP + 0.409798 L-Valine + 0.000330231 Zinc → 52.2462 ADP + 52.2462 H+ + 52.242 Phosphate + 0.749462 Diphosphate  (cytosol)

7. SCYSSL
   2 Reduced glutathione + S-Sulfo-L-cysteine ⇌ L-Cysteine + Oxidized glutathione + H+ + Sulfite  (cytosol)

8. Acetohydroxy acid isomeroreductase, EC 1.1.1.86
   (S)-2-Acetolactate + H+ + NADPH → (R)-2,3-Dihydroxy-3-methylbutanoate + NADP+  (cytosol)
   Genes: ilvC [WP_048621561_1]

9. NADH oxidase, EC 1.6.3.3
   H+ + NADH + O2 → Hydrogen peroxide + NAD+  (cytosol)
   Genes: ACI3DL_RS09545 [WP_024733165_1] and ACI3DL_RS09550 [WP_024733166_1]

10. Phosphoglycerate mutase, EC 5.4.2.12
   3-Phospho-D-glycerate ⇌ D-Glycerate 2-phosphate  (cytosol)
   Genes: ACI3DL_RS13785 [WP_024733839_1] or gpmI [WP_053769074_1]

11. Oxygen Independent coproporphyrinogen-III oxidase
   2 S-Adenosyl-L-methionine + Coproporphyrinogen III + 2 NADPH + 2 Ferredoxin (oxidized form 4:2) → 2 CO2 + 2 5'-Deoxyadenosine + 2 H+ + 2 L-Methionine + 2 NADP+ + Protoporphyrinogen IX + 2 Ferredoxin (reduced form 4:2)  (cytosol)
   Genes: hemW [WP_053769105_1]

12. Ferredoxin : nadp reductase
   H+ + NADH + 2 NADP+ + Ferredoxin (reduced form 4:2) → NAD+ + 2 NADPH + Ferredoxin (oxidized form 4:2)  (cytosol)
   Genes: gltA [WP_024732449_1]

13. Pyruvate synthase
   CoA + Pyruvate + Ferredoxin (oxidized form 4:2) ⇌ Acetyl-CoA + CO2 + H+ + Ferredoxin (reduced form 4:2)  (cytosol)
   Genes: nifJ [WP_048622163_1]

14. LL-diaminopimelate aminotransferase, EC 2.6.1.83
   LL-2,6-Diaminoheptanedioate + 2-Oxoglutarate → L-Glutamate + H+ + H2O + 2,3,4,5-Tetrahydrodipicolinate  (cytosol)
   Genes: ACI3DL_RS10465 [WP_053769650_1]

15. Succinyldiaminopimelate transaminase, EC 2.6.1.17
   L-Glutamate + N-Succinyl-2-L-amino-6-oxoheptanedioate → 2-Oxoglutarate + N-Succinyl-LL-2,6-diaminoheptanedioate  (cytosol)
   Genes: ACI3DL_RS03775 [WP_024732154_1]